ABC transporters - Granulicella sp. 5B5
KEGG pathway grb02010
Organism: Granulicella sp. 5B5 (Prokaryotes > Bacteria > Acidobacteriota > Granulicella)
Genes are placed on KEGG's reference pathway by orthology. The organism may not use every step.
Only part of this genome's gene assignments is listed here.
Class: Environmental Information Processing > Membrane transport

[Interactions and regulation (reference wiring, genes placed by orthology)]
Key: -> activation, -| inhibition, => induced expression, =| repressed expression, --- binding, -+- dissociation, ..> indirect effect, -/- lost interaction, ... state change.
Orthophosphate is linked to the complex of pstB + pstA + pstC + pstS (relation type not given)
Molybdate is linked to modB (relation type not given)
Lipopolysaccharide is linked to lptB (relation type not given)
Betaine/Choline/L-Proline is linked to GOB94_02155 [opuA] (relation type not given)

[Genes]
modB (GOB94_00835): molybdate transport system permease protein [K02018]
pstB (GOB94_12370): phosphate ABC transporter ATP-binding protein [K02036; EC 7.3.2.1]
pstC (GOB94_12360): phosphate transport system permease protein [K02037]
pstA (GOB94_12365): phosphate transport system permease protein [K02038]
pstS (GOB94_11205): phosphate transport system substrate-binding protein [K02040]
pstS (GOB94_12355): phosphate transport system substrate-binding protein [K02040]
GOB94_02155: ATP-binding cassette domain-containing protein [K05847; EC 7.6.2.9]
lptB (GOB94_13520): LPS export ABC transporter ATP-binding protein [K06861; EC 7.5.2.5]
GOB94_13540: ATP-binding cassette domain-containing protein [K11085; EC 7.5.2.6]
GOB94_02770: ATP-binding cassette domain-containing protein [K18889]
